FUCDEGRA-NP in an organism or community that the file does not name
Subsystem of GCF_000154205.1_ASM15420v1_genomic (zimmmermann-kogadeeva-group/GEMsembler), a genome-scale metabolic model of an organism or community that the file does not name. It holds 4 reactions and 1 gene.

reaction | equation | compartment | EC | gene rule | PMID
rxn01305_c0: 1,2-Ethanediol:NAD+ oxidoreductase | NAD + 1,2-Ethanediol ⇌ H+ + NADH + Glycolaldehyde | cytosol | 1.1.1.77 | NZ_DS362234.1_69681_68536 | -
rxn01615_c0: Propane-1,2-diol:NAD+ oxidoreductase | NAD + 1,2-Propanediol ⇌ H+ + NADH + L-Lactaldehyde | cytosol | 1.1.1.77 | NZ_DS362234.1_69681_68536 | -
rxn15317_c0: (S)-Propane-1,2-diol:NAD+ oxidoreductase | NAD + (2S)-propane-1,2-diol ⇌ H+ + NADH + L-Lactaldehyde | cytosol | 1.1.1.77 | NZ_DS362234.1_69681_68536 | -
rxn02209_c0: (R)-Propane-1,2-diol:NAD+ oxidoreductase | NAD + (R)-1,2-Propanediol ⇌ H+ + NADH + D-Lactaldehyde | cytosol | 1.1.1.77 | NZ_DS362234.1_69681_68536 | -